One subsystem of bit25955-sup-0003-suppdata-s3 (SifIngi/adipic_acid_cell_factory_design), a genome-scale metabolic model of an organism or community that the file does not name: 4 reactions.

reaction | equation | compartment | EC | gene rule | PMID
Dicarboxylic-acid--CoA ligase (hexadecandioate) | CoA + ATP + DHexadecanedioate <-> Hexadecanedioyl-Coa + AMP + Diphosphate | peroxisome | - | - | -
Hexadecanoate hydroxylase | H+ + O2 + NADPH + Hexadecanoate (n-C16:0) -> H2O + NADP+ + -hydroxy-hexadecanoate | cytoplasm | - | - | -
Fatty alcohol oxidase (hexadecanoate) | O2 + -hydroxy-hexadecanoate -> H2O + -oxo-hexadecanoate | cytoplasm | - | - | -
Aldehyde dehydrogenase (hydroxy-hexadecanoate) | H2O + NAD+ + -oxo-hexadecanoate -> H+ + NADH + Hexadecanedioate | cytoplasm | - | - | -

Subsystem: Dicarboxylic acid biosynthesis (C16DCA)